Methionine Metabolism in an organism or community that the file does not name
Subsystem of SRR9220757.asm1 (Gibbons-Lab/2021_microbiome_course_data), a genome-scale metabolic model of an organism or community that the file does not name. It holds 25 reactions and 19 genes.
The model file names no subsystems; reactions are grouped by the subsystem or pathway that their identifiers have in BiGG, VMH, KEGG or MetaCyc, so a group may be only a fragment of its pathway.

- 1,2-Dihydroxy-5-(methylthio)pent-1-en-3-one + O2 => 4-Methylthio-2-oxobutanoate + Formate + H+ in the cytosol. Acireductone dioxygenase (EC 1.13.11.54), no gene assigned.
- 4-Methylthio-2-oxobutanoate + L-Glutamate <=> 2-Oxoglutarate + H+ + L-Methionine in the cytosol. Methionine transaminase (EC 2.6.1.5, 2.6.1.57), encoded by k141_63_20.
- ATP + H2O + L-Methionine => S-Adenosyl-L-methionine + Phosphate + Diphosphate in the cytosol. Methionine adenosyltransferase (EC 2.5.1.6), encoded by k141_34_90 or k141_39_1 or (k141_34_90 and k141_39_1).
- S-Adenosyl-L-methionine + Cytosine <=> 5-Methylcytosine + S-Adenosyl-L-homocysteine + H+ in the cytosol. Cytosine 5 methyltransferase (EC 2.1.1.37), encoded by k141_1_72.
- S-Adenosyl-L-homocysteine + H2O => Adenine + S-Ribosyl-L-homocysteine in the cytosol. S-adenosylhomocysteine nucleosidase (EC 3.2.2.9), encoded by k141_44_5.
- S-Ribosyl-L-homocysteine => 4,5-dihydroxy-2,3-pentanedione + L-Homocysteine in the cytosol. S-ribosylhomocysteine cleavage enzyme (EC 4.4.1.21), encoded by k141_63_2.
- 4,5-dihydroxy-2,3-pentanedione => H2O + 4-hydroxy-5-methyl-3(2H)-furanone in the cytosol. 4,5-dihydroxy-2,3-pentanedione cyclization (spontaneous), spontaneous (no gene).
- S-Adenosyl-L-homocysteine + H2O <=> Adenosine + L-Homocysteine in the cytosol. Adenosylhomocysteinase (EC 3.3.1.1), encoded by k141_44_5.
- L-Homocysteine + L-Serine => L-Cystathionine + H2O in the cytosol. Cystathionine beta synthase (EC 4.2.1.22), encoded by k141_63_4.
- L-Cystathionine + H2O => 2-Oxobutanoate + L-Cysteine + Ammonium in the cytosol. Cystathionine g lyase (EC 4.4.1.1), encoded by k141_52_32 or k141_63_3.
- O Acetyl L homoserine + L-Cysteine <=> Acetate + L-Cystathionine + H+ in the cytosol. Metb1 (rev) (EC 2.5.1.48), encoded by k141_63_3.
- L-Cystathionine + H2O => L-Homocysteine + Ammonium + Pyruvate in the cytosol. Cystathionine b-lyase (EC 4.4.1.8), encoded by k141_36_3 or k141_63_3.
- S-Adenosyl-L-methionine + L-Homocysteine => S-Adenosyl-L-homocysteine + H+ + L-Methionine in the cytosol. Homocysteine S-methyltransferase (EC 2.1.1.10), encoded by k141_34_48.
- H2O + L-Methionine => 2-Oxobutanoate + Methanethiol + Ammonium in the cytosol. Methionine g lyase (EC 4.4.1.11), encoded by k141_52_32 or k141_63_3.
- O Acetyl L homoserine + Methanethiol => Acetate + H+ + L-Methionine in the cytosol. O acetylhomoserine  thiol  lyase (EC 2.5.1.49), encoded by k141_18_47.
- L-Homocysteine + 5 Methyltetrahydropteroyltri L glutamate C25H36N8O12 <=> Tetrahydropteroyltri L glutamate C24H34N8O12 + L-Methionine in the cytosol. MS_1, encoded by k141_58_157.
- Hydrogen sulfide + O-Succinyl-L-homoserine <=> L-Homocysteine + Succinate + H+ in the cytosol. O succinylhomoserine lyase  H2S (EC 2.5.1.-, 2.5.1.48), encoded by k141_63_3.
- Hydrogen sulfide + O-Succinyl-L-homoserine <=> H+ + L-Homocysteine + Succinate in the cytosol. O-succinylhomoserine lyase (H2S) (EC 2.5.1.-, 2.5.1.48), encoded by k141_63_3.
- 5-Methyltetrahydrofolate + L-Homocysteine => H+ + L-Methionine + 5,6,7,8-Tetrahydrofolate in the cytosol. Methionine synthase (EC 2.1.1.13), no gene assigned.
- L-Cysteine + O-Succinyl-L-homoserine => L-Cystathionine + H+ + Succinate in the cytosol. O-succinylhomoserine lyase (L-cysteine) (EC 2.5.1.48), encoded by k141_52_32 or k141_63_3.
- L-Methionine Sulfoxide + Reduced thioredoxin => H2O + L-Methionine + Oxidized thioredoxin in the cytosol. L-methionine-S-oxide reductase (EC 1.8.4.13, 1.8.4.14), encoded by k141_10_25 or k141_15_28 or k141_25_96 or k141_28_26 or k141_39_36 or k141_52_23 or (k141_15_28 and k141_25_96) or (k141_25_96 and k141_39_36) or (k141_25_96 and k141_52_23).
- L-methionine-R-sulfoxide + Reduced thioredoxin => H2O + L-Methionine + Oxidized thioredoxin in the cytosol. L-methionine-R-sulfoxide reductase (EC 1.8.4.14), encoded by k141_25_96 or k141_28_26 or k141_39_36 or k141_52_23 or (k141_25_96 and k141_28_26) or (k141_25_96 and k141_39_36) or (k141_25_96 and k141_52_23).
- H2O + O-Succinyl-L-homoserine => 2-Oxobutanoate + H+ + Ammonium + Succinate in the cytosol. O succinylhomoserine lyase  elimination   reversible (EC 2.5.1.48, 4.2.99.9), encoded by k141_63_3.
- Acetyl-CoA + L-Homoserine => O Acetyl L homoserine + CoA in the cytosol. Homoserine O trans acetylase (EC 2.3.1.31), no gene assigned.
- O Acetyl L homoserine + Hydrogen sulfide => Acetate + H+ + L-Homocysteine in the cytosol. O acetylhomoserine  thiol  lyase (EC 2.5.1.49), encoded by k141_63_3.

Genes: k141_44_5, k141_18_47, k141_63_3, k141_63_20, k141_52_32, k141_36_3, k141_63_4, k141_1_72, k141_34_48, k141_34_90, k141_39_1, k141_10_25, k141_15_28, k141_25_96, k141_28_26, k141_39_36, k141_52_23, k141_58_157, k141_63_2